iHsaEC21 (MSBIDynamics/HMPV-Host-VBOF): Folate Metabolism
Organism: an organism or community that the file does not name
8 reactions and 15 genes.
The model file names no subsystems; reactions are grouped by the subsystem or pathway that their identifiers have in BiGG, VMH, KEGG or MetaCyc, so a group may be only a fragment of its pathway.

1. Glycolaldehyde dehydrogenase (GCALDD), EC 1.2.1.21
   H2O + Glycolaldehyde + NAD+ -> Glycolate + NADH + 2 H+  (CCO-CYTOSOL)
   Genes: ALDH3A1 or ALDH1A3 or ALDH9A1 or ALDH3B2 or ALDH3A2 or ALDH7A1 or ALDH1A2 or ALDH1A2 or ALDH1A2 or ALDH3B1 or ALDH1A1

2. Gamma-glutamyl hydrolase (7DHF), extracellular (GGH_7DHFe)
   heptaglutamyl folate (DHF) + H2O -> haxglutamyl folate (DHF) + L-Glutamate  (CCO-EXTRACELLULAR)
   Genes: GGH

3. Gamma-glutamyl hydrolase (6DHF), extracellular (GGH_6DHFe)
   haxglutamyl folate (DHF) + H2O -> pentaglutamyl folate (DHF) + L-Glutamate  (CCO-EXTRACELLULAR)
   Genes: GGH

4. Gamma-glutamyl hydrolase (5DHF), extracellular (GGH_5DHFe)
   pentaglutamyl folate (DHF) + 4 H2O -> 4 L-Glutamate + 7,8-Dihydrofolate  (CCO-EXTRACELLULAR)
   Genes: GGH

5. methylenetetrahydrofolate dehydrogenase (NAD) (MTHFD2), EC 1.5.1.15
   5,10-Methylenetetrahydrofolate + NAD+ <-> 5,10-Methenyltetrahydrofolate + NADH  (CCO-CYTOSOL)
   Genes: 80068_AT1 or 285216_AT1

6. methenyltetrahydrofolate cyclohydrolase (MTHFC), EC 3.5.4.9, 1.5.1.15
   5,10-Methenyltetrahydrofolate + H2O <-> 10-Formyltetrahydrofolate + H+  (CCO-CYTOSOL)
   Genes: 80068_AT1 or MTHFD1 or 285216_AT1

7. formyltetrahydrofolate dehydrogenase (FTHFDH), EC 1.5.1.6
   10-Formyltetrahydrofolate + NADP+ + H2O -> H+ + 5,6,7,8-Tetrahydrofolate + CO2 + NADPH  (CCO-CYTOSOL)
   Genes: ALDH1L1

8. formate-tetrahydrofolate ligase (FTHFL)
   ATP + Formate + 5,6,7,8-Tetrahydrofolate <-> 10-Formyltetrahydrofolate + ADP + Phosphate  (CCO-CYTOSOL)
   Genes: MTHFD1 or 286297_AT1